SRR9275443.asm1 (Gibbons-Lab/2021_microbiome_course_data): Glycolysis / Gluconeogenesis
Organism: an organism or community that the file does not name
23 reactions and 25 genes.
The model file names no subsystems; reactions are grouped by the subsystem or pathway that their identifiers have in BiGG, VMH, KEGG or MetaCyc, so a group may be only a fragment of its pathway.

1. Alcohol dehydrogenase (ethanol, NADP) (ALCD2y), EC 1.1.1.1, 1.1.1.184, 1.1.1.2, 1.1.1.21, 1.1.1.71
   Ethanol + NADP+ <=> Acetaldehyde + H+ + NADPH  (cytosol)
   Genes: k141_16_5 or k141_19_133 or k141_28_1
   KEGG R00746; MetaNetX MNXR95726

2. Enolase (ENO), EC 4.2.1.11
   D-Glycerate 2-phosphate <=> H2O + Phosphoenolpyruvate  (cytosol)
   Genes: k141_19_65
   Rhea 10164, 10165; KEGG R00658; MetaNetX MNXR97932

3. Pyruvate kinase (PYK), EC 2.7.1.40
   ADP + H+ + Phosphoenolpyruvate => ATP + Pyruvate  (cytosol)
   Genes: k141_19_32
   Rhea 18157, 18158; KEGG R00200; MetaNetX MNXR103371

4. L-lactate dehydrogenase (LDH_L), EC 1.1.1.27
   L-Lactate + NAD+ <=> H+ + NADH + Pyruvate  (cytosol)
   Genes: k141_10_53 or k141_28_17 or (k141_10_53 and k141_28_17)
   Rhea 23444, 23445; KEGG R00703; MetaNetX MNXR101040

5. Pyruvate dehydrogenase (PDH), EC 1.2.1.51, 1.2.4.1, 1.8.1.4, 2.3.1.12
   CoA + NAD+ + Pyruvate => Acetyl-CoA + CO2 + NADH  (cytosol)
   Genes: k141_19_116 or k141_56_108
   Rhea 28042, 28043; KEGG R00209; MetaNetX MNXR102425

6. Fructose-bisphosphate aldolase (FBA), EC 4.1.2.13
   D-Fructose 1,6-bisphosphate <=> Dihydroxyacetone phosphate + Glyceraldehyde 3-phosphate  (cytosol)
   Genes: k141_27_191
   Rhea 14729, 14730; KEGG R01068; MetaNetX MNXR99459

7. Triose-phosphate isomerase (TPI), EC 5.3.1.1
   Dihydroxyacetone phosphate <=> Glyceraldehyde 3-phosphate  (cytosol)
   Genes: k141_10_55 or k141_10_56
   Rhea 18585, 18586; KEGG R01015; MetaNetX MNXR104918

8. Glyceraldehyde-3-phosphate dehydrogenase (GAPD), EC 1.2.1.12, 1.2.1.59
   Glyceraldehyde 3-phosphate + NAD+ + Phosphate <=> 3-Phospho-D-glyceroyl phosphate + H+ + NADH  (cytosol)
   Genes: k141_28_64
   Rhea 10300, 10301; KEGG R01061; MetaNetX MNXR100040

9. Glyceraldehyde-3-phosphate dehydrogenase (NAD(P)+) (phosphorylating) (GAPDi_nadp), EC 1.2.1.13, 1.2.1.59
   3-Phospho-D-glyceroyl phosphate + H+ + NADPH => Glyceraldehyde 3-phosphate + NADP+ + Phosphate  (cytosol)
   Genes: k141_28_64
   Rhea 10296, 10297; KEGG R01063; MetaNetX MNXR100041

10. Phosphoglycerate kinase (PGK), EC 2.7.2.3
   3-Phospho-D-glycerate + ATP <=> 3-Phospho-D-glyceroyl phosphate + ADP  (cytosol)
   Genes: k141_10_56
   Rhea 14801, 14802; KEGG R01512; MetaNetX MNXR102538

11. Fructose-bisphosphatase (FBP), EC 3.1.3.11
   D-Fructose 1,6-bisphosphate + H2O => D-Fructose 6-phosphate + Phosphate  (cytosol)
   Genes: k141_33_14 or k141_35_11
   Rhea 11064, 11065; MetaNetX MNXR99465

12. Glucose 6 phosphate isomerase (G6PI3), EC 5.3.1.9
   Beta D glucose 6 phosphate <=> D-Fructose 6-phosphate  (cytosol)
   Genes: k141_16_28
   KEGG R03321; MetaNetX MNXR99910

13. Glucose-6-phosphate isomerase (PGI), EC 5.3.1.9
   D-Glucose 6-phosphate <=> D-Fructose 6-phosphate  (cytosol)
   Genes: k141_16_28
   MetaNetX MNXR102535

14. Glucose-6-phosphateisomerase,glycosome (PGI1c)
   Alpha-D-glucose 6 phosphate <=> D-Fructose 6-phosphate  (cytosol)
   Genes: k141_16_28

15. Glucose-1-phosphatase (G1PP), EC 3.1.3.10
   D-Glucose 1-phosphate + H2O => D-Glucose + Phosphate  (cytosol)
   Genes: k141_19_82 or k141_35_11
   Rhea 19933, 19934; KEGG R00304; MetaNetX MNXR99844

16. Hexokinase (D-glucose:ATP) (HEX1), EC 2.7.1.1, 2.7.1.2
   ATP + D-Glucose => ADP + D-Glucose 6-phosphate + H+  (cytosol)
   Genes: k141_33_77 or k141_56_46
   Rhea 17825, 17826; KEGG R00299; MetaNetX MNXR100612

17. Glucose-6-phosphate phosphatase (G6PP), EC 3.1.3.58, 3.1.3.9
   D-Glucose 6-phosphate + H2O => D-Glucose + Phosphate  (cytosol)
   Genes: k141_19_82 or k141_33_77
   Rhea 16689, 16690; KEGG R00303; MetaNetX MNXR99912

18. Glycine-cleavage complex (GCCc), EC 1.8.1.4
   Dihydrolipolprotein H2S2X + NAD+ => H+ + Lipoylprotein S2X + NADH  (cytosol)
   Genes: k141_19_116 or k141_56_108 or (k141_42_17 and k141_56_108)
   KEGG R03815; MetaNetX MNXR100069

19. Glucose-1-phosphate adenylyltransferase (GLGC), EC 2.7.7.27
   ATP + D-Glucose 1-phosphate + H+ => ADPglucose + Diphosphate  (cytosol)
   Genes: k141_52_71
   Rhea 12120, 12121; KEGG R00948; MetaNetX MNXR100243

20. Glucokinase/hexokinase (glc-A) (GLUKA_1)
   ATP + Alpha D-glucose => ADP + Alpha-D-glucose 6 phosphate + H+  (cytosol)
   Genes: k141_56_46

21. Phosphoglycerate mutase (PGM), EC 5.4.2.1, 5.4.2.11, 5.4.2.12
   D-Glycerate 2-phosphate <=> 3-Phospho-D-glycerate  (cytosol)
   Genes: k141_52_51 or k141_56_81
   Rhea 15901, 15902; KEGG R01518; MetaNetX MNXR102547

22. 1,4-alpha-glucan branching enzyme (glycogen -> bglycogen) (GLBRAN2), EC 2.4.1.18
   Glycogen C6H10O5 => Branching glycogen  (cytosol)
   Genes: k141_19_43
   MetaNetX MNXR100155

23. Glycogen debranching enzyme (bglycogen -> glycogen) (GLDBRAN2), EC 2.4.1.18
   Branching glycogen => Glycogen C6H10O5  (cytosol)
   Genes: k141_19_26
   MetaNetX MNXR100155